Cardiolipin Biosynthesis CL(10:0/i-16:0/i-19:0/23:0) (SMP0181853)

Organism: Homo sapiens
Category: Metabolic

Summary
Cardiolipin (CL) is an important component of the inner mitochondrial membrane where it constitutes about 20% of the total lipid composition. It is essential for the optimal function of numerous enzymes that are involved in mitochondrial energy metabolism (Wikipedia). Cardiolipin biosynthesis occurs mainly in the mitochondria, but there also exists an alternative synthesis route for CDP-diacylglycerol that takes place in the endoplasmic reticulum. This second route may supplement this pathway. All membrane-localized enzymes are coloured dark green in the image. First, dihydroxyacetone phosphate (or glycerone phosphate) from glycolysis is used by the cytosolic enzyme glycerol-3-phosphate dehydrogenase [NAD(+)] to synthesize sn-glycerol 3-phosphate. Second, the mitochondrial outer membrane enzyme glycerol-3-phosphate acyltransferase esterifies an acyl-group to the sn-1 position of sn-glycerol 3-phosphate to form 1-acyl-sn-glycerol 3-phosphate (lysophosphatidic acid or LPA). Third, the enzyme 1-acyl-sn-glycerol-3-phosphate acyltransferase converts LPA into phosphatidic acid (PA or 1,2-diacyl-sn-glycerol 3-phosphate) by esterifying an acyl-group to the sn-2 position of the glycerol backbone. PA is then transferred to the inner mitochondrial membrane to continue cardiolipin synthesis. Fourth, magnesium-dependent phosphatidate cytidylyltransferase catalyzes the conversion of PA into CDP-diacylglycerol. Fifth, CDP-diacylglycerol--glycerol-3-phosphate 3-phosphatidyltransferase synthesizes phosphatidylglycerophosphate (PGP). Sixth, phosphatidylglycerophosphatase and protein-tyrosine phosphatase dephosphorylates PGP to form phosphatidylglycerol (PG). Last, cardiolipin synthase catalyzes the synthesis of cardiolipin by transferring a phosphatidyl group from a second CDP-diacylglycerol to PG. It requires a divalent metal cation cofactor.

References
PMID 16678169, PMID 21173190, PMID 22409430, PMID 16460752, PMID 24549054, PMID 7772607, PMID 14702039, PMID 17974005